One subsystem of Lactobacillus concavus DSM 17758 (Tjmoutinho/Lactobacillus), a genome-scale metabolic model of Lapidilactobacillus concavus DSM 17758: 5 reactions and 4 genes.
The model file names no subsystems; reactions are grouped by the subsystem or pathway that their identifiers have in BiGG, VMH, KEGG or MetaCyc, so a group may be only a fragment of its pathway.

1. ATP:thiamine diphosphotransferase, EC 2.7.6.2
   ATP + Thiamin <=> AMP + TPP + H+  (cytosol)
   Genes: 1423735_._3_._peg_._1020

2. ATP:thiamin-phosphate phosphotransferase, EC 2.7.4.16
   ATP + H+ + Thiamine phosphate <=> ADP + TPP  (cytosol)
   Genes: 1423735_._3_._peg_._1333

3. Thiamin hydrolase, EC 3.5.99.2
   H2O + Thiamin => H+ + Toxopyrimidine + 4-Methyl-5--2-hydroxyethyl-thiazole  (cytosol)
   Genes: 1423735_._3_._peg_._255

4. ATP:4-amino-5-hydroxymethyl-2-methylpyrimidine 5-phosphotransferase, EC 2.7.1.49
   ATP + Toxopyrimidine <=> ADP + H+ + 4-Amino-5-phosphomethyl-2-methylpyrimidine  (cytosol)
   Genes: 1423735_._3_._peg_._743

5. ATP:4-amino-2-methyl-5-phosphomethylpyrimidine phosphotransferase, EC 2.7.4.7
   ATP + H+ + 4-Amino-5-phosphomethyl-2-methylpyrimidine <=> ADP + 4-Amino-2-methyl-5-diphosphomethylpyrimidine  (cytosol)
   Genes: 1423735_._3_._peg_._743

Genes: 1423735_._3_._peg_._743, 1423735_._3_._peg_._1020, 1423735_._3_._peg_._255, 1423735_._3_._peg_._1333

Subsystem: Thiamine metabolism